# Carbapenem biosynthesis - Faecalibacterium prausnitzii L2-6
KEGG pathway fpr00332
Organism: Faecalibacterium prausnitzii L2-6 (Prokaryotes > Bacteria > Clostridia > Faecalibacterium)
Genes are placed on KEGG's reference pathway by orthology. The organism may not use every step.
Class: Metabolism > Biosynthesis of other secondary metabolites

Reactions
L-Glutamate => L-Glutamyl 5-phosphate. ATP + L-Glutamate <=> ADP + L-Glutamyl 5-phosphate (R00239, EC 2.7.2.11). Catalysed by glutamate 5-kinase: FP2_20670.
L-Glutamyl 5-phosphate => L-Glutamate 5-semialdehyde. L-Glutamate 5-semialdehyde + Orthophosphate + NADP+ <=> L-Glutamyl 5-phosphate + NADPH + H+ (R03313, EC 1.2.1.41). Catalysed by glutamate-5-semialdehyde dehydrogenase: FP2_20680.
